# Mycolic acid biosynthesis - Streptococcus anginosus C1051
KEGG pathway sang00074
Organism: Streptococcus anginosus C1051 (Prokaryotes > Bacteria > Bacilli > Streptococcus)
The steps and any description are KEGG's general ones. This genome's genes are matched to them by orthology.
Class: Metabolism > Lipid metabolism

Mycolic acids are alpha-alkyl, beta-hydroxy long-chain fatty acids, which are essential components of the cell walls of mycobacteria and related bacteria such as Nocardia and Rhodococcus. The structures of mycolic acids are composed of a meromycolic chain and an alpha-branch. Functional groups and carbon chain lengths vary depending on the genus, species and strain levels of bacteria. Corynebacteria also synthesize mycolic acids, called corynomycolic acids, which are shorter and less modified than mycobacterial mycolic acids. In mycobacteria, the biosynthetic pathway starts with de novo synthesis and elongation of fatty acids by FAS I and FAS II, respectively. FAS II products undergo further elongation, desaturation and modification to produce meromycolic acids, while carboxylation of very-long-chain acyl-CoA further elongated by FAS I yields carboxyacyl-CoA (alpha-branch). Mycolic beta-ketoester formed by condensation of the activated meromycolic chain and the carboxylated acyl chain, upon reduction, leads to the mature mycolate, TMM (trehalose monomycolate). Mycolyltransferase (Ag85) then catalyzes the transfer of a mycolate from TMM to the cell wall arabinogalactan and to other TMMs to form mAGP and TDM (trehalose dimycolate), respectively.

Reactions
  Malonyl-CoA + Acyl-carrier protein => Malonyl-[acyl-carrier protein]. Malonyl-CoA + Acyl-carrier protein <=> CoA + Malonyl-[acyl-carrier protein] (R01626, EC 2.3.1.39). Catalysed by [acyl-carrier-protein] S-malonyltransferase: fabD (SAIN_0262).
  Apo-[acyl-carrier protein] => Acyl-carrier protein. CoA + Apo-[acyl-carrier protein] <=> Adenosine 3',5'-bisphosphate + Acyl-carrier protein (R01625, EC 2.7.8.7). Catalysed by holo-[acyl-carrier protein] synthase: acpS (SAIN_1433).

Other genes on the map
  SAIN_0044: putative acyl carrier protein [K02078]
  SAIN_0260: hypothetical protein [K02078]
